SRR22360828_bin.6 (ParkinsonLab/Chicken_microbiome): coenzyme A biosynthesis I (prokaryotic)
Organism: an organism or community that the file does not name
3 reactions and 1 gene.

- CTP + L-Cysteine + 4-phosphopantothenate → PPi + 2 H+ + CMP + (R)-4'-Phosphopantothenoyl-L-cysteine in the cytosol. (R)-4'-Phosphopantothenate:L-cysteine ligase (EC 6.3.2.5), encoded by k141_58831_920_3.
- H+ + (R)-4'-Phosphopantothenoyl-L-cysteine → CO2 + Phosphopantetheine in the cytosol. N-[(R)-4'-Phosphopantothenoyl]-L-cysteine carboxy-lyase (EC 4.1.1.36), encoded by k141_58831_920_3.
- ATP + L-Cysteine + 4-phosphopantothenate → PPi + 2 H+ + AMP + (R)-4'-Phosphopantothenoyl-L-cysteine in the cytosol. (R)-4'-Phosphopantothenate:L-cysteine ligase (EC 6.3.2.5), encoded by k141_58831_920_3.